Lactobacillus backii strain TMW 1.1992 (Tjmoutinho/Lactobacillus): Lysine biosynthesis
Organism: Loigolactobacillus backii
8 reactions and 5 genes.
The model file names no subsystems; reactions are grouped by the subsystem or pathway that their identifiers have in BiGG, VMH, KEGG or MetaCyc, so a group may be only a fragment of its pathway.

1. Acetyl-L,L-diaminopimelate aminotransferase, EC 2.6.1.-
   2-Oxoglutarate + N-acetyl-LL-2,6-diaminopimelate <=> L-Glutamate + L-2-Acetamido-6-oxopimelate  (cytosol)
   Genes: 375175_._22_._peg_._234

2. Acetyl-CoA:L-2,3,4,5-tetrahydrodipicolinate N2-acetyltransferase, EC 2.3.1.89
   H2O + Acetyl-CoA + tetrahydrodipicolinate <=> CoA + L-2-Acetamido-6-oxopimelate  (cytosol)
   Genes: 375175_._22_._peg_._1357

3. N6-Acetyl-LL-2,6-diaminoheptanedioate amidohydrolase, EC 3.5.1.47
   H2O + N-acetyl-LL-2,6-diaminopimelate <=> Acetate + LL-2,6-Diaminopimelate  (cytosol)
   Genes: 375175_._22_._peg_._1356

4. LL-2,6-Diaminoheptanedioate 2-epimerase, EC 5.1.1.7
   LL-2,6-Diaminopimelate <=> meso-2,6-Diaminopimelate  (cytosol)
   Genes: 375175_._22_._peg_._687

5. meso-2,6-diaminoheptanedioate carboxy-lyase (L-lysine-forming), EC 4.1.1.20
   H+ + meso-2,6-Diaminopimelate <=> CO2 + L-Lysine  (cytosol)
   Genes: 375175_._22_._peg_._1113

6. UDP-N-acetylmuramoyl-L-alanyl-D-glutamate:(L)-meso-2,6-diaminoheptanedioate gamma-ligase (ADP-forming), EC 6.3.2.13
   ATP + meso-2,6-Diaminopimelate + UDP-N-acetylmuramoyl-L-alanyl-D-glutamate => ADP + Phosphate + H+ + UDP-N-acetylmuramoyl-L-alanyl-D-gamma-glutamyl-meso-2-6-diaminopimelate  (cytosol)

7. UDP-N-acetylmuramoyl-L-alanyl-D-glutamyl-meso-2,6-diaminoheptanedioate:D-alanyl-D-alanine ligase(ADP-forming), EC 6.3.2.10, 6.3.2.15
   ATP + Ala-Ala + UDP-N-acetylmuramoyl-L-alanyl-D-gamma-glutamyl-meso-2-6-diaminopimelate => ADP + Phosphate + H+ + UDP-N-acetylmuramoyl-L-alanyl-D-glutamyl-6-carboxy-L-lysyl-D-alanyl- D-alanine  (cytosol)

8. rxn03012, EC 3.5.99.-
   L-2-Amino-6-oxopimelate => H2O + H+ + tetrahydrodipicolinate  (cytosol)

Genes: 375175_._22_._peg_._234, 375175_._22_._peg_._1357, 375175_._22_._peg_._687, 375175_._22_._peg_._1356, 375175_._22_._peg_._1113